Organism: Pseudomonas aeruginosa
Category: Metabolic
Propagated by homology from PW001770

## Description
Phospholipids are membrane components in P. aeruginosa. All phospholipids contain sn-glycerol-3-phosphate esterified with fatty acids at the sn-1 and sn-2 positions. The reaction starts from a glycerone phosphate (dihydroxyacetone phosphate) produced in glycolysis. The glycerone phosphate is transformed into an sn-glycerol 3-phosphate (glycerol 3 phosphate) by NADPH-driven glycerol-3-phosphate dehydrogenase. sn-Glycerol 3-phosphate is transformed to a 1-acyl-sn-glycerol 3-phosphate (lysophosphatidic acid). This can be achieved by an sn-glycerol-3-phosphate acyltransferase that interacts either with a long-chain acyl-CoA or with an acyl-[acp]. The 1-acyl-sn-glycerol 3-phosphate is transformed into a 1,2-diacyl-sn-glycerol 3-phosphate (phosphatidic acid) through a 1-acylglycerol-3-phosphate O-acyltransferase. This compound is then converted into a CPD-diacylglycerol through a CTP phosphatidate cytididyltransferase. CPD-diacylglycerol can be transformed either into an L-1-phosphatidylserine or an L-1-phosphatidylglycerol-phosphate through a phosphatidylserine synthase or a phosphatidylglycerophosphate synthase, respectively. The L-1-phosphatidylserine transforms into L-1-phosphatidylethanolamine through a phosphatidylserine decarboxylase. On the other hand, L-1-phosphatidylglycerol-phosphate gets transformed into an L-1-phosphatidyl-glycerol through a phosphatidylglycerophosphatase. These 2 products combine to produce a cardiolipin and an ethanolamine. The L-1 phosphatidyl-glycerol can also interact with cardiolipin synthase resulting in a glycerol and a cardiolipin.

## Reactions and transport
1. Dihydroxyacetone phosphate + Hydrogen Ion + NADPH => NADP + Glycerol 3-phosphate; enzyme: glycerol-3-phosphate dehydrogenase (aerobic); EC 1.1.1.94
2. acyl-[acp] + Glycerol 3-phosphate => a holo-[acyl-carrier protein] + LPA(18:0/0:0); enzyme: Glycerol-3-phosphate acyltransferase (plsB); EC 2.3.1.15
3. LPA(18:0/0:0) + acyl-[acp] => a holo-[acyl-carrier protein] + PA(18:0/16:1(9Z)); EC 2.3.1.51
4. Cytidine triphosphate + Hydrogen Ion + PA(18:0/16:1(9Z)) => CDP-DG(18:0/16:1(9Z)) + Pyrophosphate
5. CDP-DG(18:0/16:1(9Z)) + Glycerol 3-phosphate => Cytidine monophosphate + Hydrogen Ion + PGP(18:0/16:1(9Z)); EC 2.7.8.5
6. Water + PGP(18:0/16:1(9Z)) => PG(18:0/16:1(9Z)) + Phosphate; enzyme: phosphatidylglycerophosphatase
7. 2 PG(18:0/16:1(9Z)) => Glycerol + CL(18:0/16:1(9Z)/18:0/16:1(9Z)); enzyme: cardiolipin synthase (clsA); EC 2.7.8.-
8. L-Serine + CDP-DG(18:0/16:1(9Z)) => Cytidine monophosphate + Hydrogen Ion + PS(18:0/16:1(9Z))
9. Hydrogen Ion + PS(18:0/16:1(9Z)) => PE(18:0/16:1(9Z)) + Carbon dioxide; enzyme: Phosphatidylserine decarboxylase proenzyme (psd)
10. PE(18:0/16:1(9Z)) + PG(18:0/16:1(9Z)) => Ethanolamine + CL(18:0/16:1(9Z)/18:0/16:1(9Z))
11. LPA(18:0/0:0) + Palmitoleyl-CoA => Coenzyme A + PA(18:0/16:1(9Z))
12. Stearoyl-CoA + Glycerol 3-phosphate => Coenzyme A + LPA(18:0/0:0); enzyme: Glycerol-3-phosphate acyltransferase (plsB)

## Linked pathways
Glycolysis and Pyruvate Dehydrogenase (SMP0000807) via Dihydroxyacetone phosphate

## Proteins
Cardiolipin synthase A (clsA, B7V5T6); acyl-[acp]; Phosphatidylserine decarboxylase proenzyme (psd, A6VD70); Glycerol-3-phosphate acyltransferase (plsB, B7V2U0)

## Metabolites
CDP-DG(18:0/16:1(9Z)); CL(18:0/16:1(9Z)/18:0/16:1(9Z)); Carbon dioxide; Coenzyme A; Cytidine monophosphate; Cytidine triphosphate; Dihydroxyacetone phosphate; Ethanolamine; Glycerol; Glycerol 3-phosphate; Hydrogen Ion; L-Serine; LPA(18:0/0:0); NADP; NADPH; PA(18:0/16:1(9Z)); PE(18:0/16:1(9Z)); PG(18:0/16:1(9Z)); PGP(18:0/16:1(9Z)); PS(18:0/16:1(9Z)); Palmitoleyl-CoA; Phosphate; Pyrophosphate; Stearoyl-CoA; Water; a holo-[acyl-carrier protein]

Pathway: Phospholipid Biosynthesis CL(18:0/16:1(9Z)/18:0/16:1(9Z)) (SMP0122067, PW123375)